modelSCE_EST (edkerk/pcSecYeastSpecies): Reactions with no subsystem (part 6 of 132)
Organism: Saccharomyces cerevisiae S288C
21264 reactions and 874 genes.

1008. YBR036C signal peptide recognition (YBR036C_co_translation_TC_sec_SRC_complex)
   YBR036C_translocate_1 -> YBR036C_translocate_2  (cytoplasm)

1009. Biding of YBR036C-SRPC-SRC to the translocator SEC61C SRCPC and SRC dissociation (YBR036C_co_translation_TC_sec_SEC61C_complex)
   2 H2O + 2 GTP + YBR036C_translocate_2 -> H+ + 2 phosphate + 2 GDP + YBR036C_translocate_3  (cytoplasm)

1010. Biding of YBR036C-SRPC-SRC to the translocator SEC61C alternative SRCPC and SRC dissociation (YBR036C_co_translation_TC_sec_SSH1C_complex)
   2 H2O + 2 GTP + YBR036C_translocate_2 -> H+ + 2 phosphate + 2 GDP + YBR036C_translocate_3  (cytoplasm)

1011. r_YBR038W_peptide_translation
   3858 H2O + 1929 ATP + 1929 GTP + 66 Ala-tRNA(Ala) + 49 Arg-tRNA(Arg) + 50 Asn-tRNA(Asn) + 48 Asp-tRNA(Asp) + 12 Cys-tRNA(Cys) + 36 Gln-tRNA(Gln) + 50 Glu-tRNA(Glu) + 45 Gly-tRNA(Gly) + 21 His-tRNA(His) + 53 Ile-tRNA(Ile) + 89 Leu-tRNA(Leu) + 61 Lys-tRNA(Lys) + 25 Met-tRNA(Met) + 57 Phe-tRNA(Phe) + 43 Pro-tRNA(Pro) + 89 Ser-tRNA(Ser) + 50 Thr-tRNA(Thr) + 17 Trp-tRNA(Trp) + 43 Tyr-tRNA(Tyr) + 60 Val-tRNA(Val) -> 3858 H+ + 3858 phosphate + 1929 ADP + 1929 GDP + 66 tRNA(Ala) + 49 tRNA(Arg) + 50 tRNA(Asn) + 48 tRNA(Asp) + 12 tRNA(Cys) + 36 tRNA(Gln) + 50 tRNA(Glu) + 45 tRNA(Gly) + 21 tRNA(His) + 53 tRNA(Ile) + 89 tRNA(Leu) + 61 tRNA(Lys) + 25 tRNA(Met) + 57 tRNA(Phe) + 43 tRNA(Pro) + 89 tRNA(Ser) + 50 tRNA(Thr) + 17 tRNA(Trp) + 43 tRNA(Tyr) + 60 tRNA(Val) + YBR038W_peptide  (cytoplasm)

1012. YBR038W_Post_translation_PSTA_sec_RAC_complex
   YBR038W_peptide -> YBR038W_translocate_1  (cytoplasm)

1013. YBR038W_Post_translation_PSTA_sec_Ssa1_Ydj1_Snl1_complex
   H2O + ATP + YBR038W_translocate_1 -> H+ + phosphate + ADP + YBR038W_translocate_2  (cytoplasm)

1014. YBR038W_Post_translation_PSTA_sec_SEC61SEC63C_complex
   YBR038W_translocate_2 -> YBR038W_translocate_3  (cytoplasm)

1015. r_YBR039W_peptide_translation
   1250 H2O + 625 ATP + 625 GTP + 32 Ala-tRNA(Ala) + 14 Arg-tRNA(Arg) + 21 Asn-tRNA(Asn) + 15 Asp-tRNA(Asp) + 2 Cys-tRNA(Cys) + 11 Gln-tRNA(Gln) + 18 Glu-tRNA(Glu) + 13 Gly-tRNA(Gly) + 4 His-tRNA(His) + 28 Ile-tRNA(Ile) + 24 Leu-tRNA(Leu) + 28 Lys-tRNA(Lys) + 12 Met-tRNA(Met) + 8 Phe-tRNA(Phe) + 11 Pro-tRNA(Pro) + 25 Ser-tRNA(Ser) + 22 Thr-tRNA(Thr) + 9 Tyr-tRNA(Tyr) + 15 Val-tRNA(Val) -> 1250 H+ + 1250 phosphate + 625 ADP + 625 GDP + 32 tRNA(Ala) + 14 tRNA(Arg) + 21 tRNA(Asn) + 15 tRNA(Asp) + 2 tRNA(Cys) + 11 tRNA(Gln) + 18 tRNA(Glu) + 13 tRNA(Gly) + 4 tRNA(His) + 28 tRNA(Ile) + 24 tRNA(Leu) + 28 tRNA(Lys) + 12 tRNA(Met) + 8 tRNA(Phe) + 11 tRNA(Pro) + 25 tRNA(Ser) + 22 tRNA(Thr) + 9 tRNA(Tyr) + 15 tRNA(Val) + YBR039W_peptide  (cytoplasm)

1016. r_YBR041W_peptide_translation
   2682 H2O + 1341 ATP + 1341 GTP + 38 Ala-tRNA(Ala) + 30 Arg-tRNA(Arg) + 30 Asn-tRNA(Asn) + 36 Asp-tRNA(Asp) + 9 Cys-tRNA(Cys) + 27 Gln-tRNA(Gln) + 35 Glu-tRNA(Glu) + 38 Gly-tRNA(Gly) + 15 His-tRNA(His) + 44 Ile-tRNA(Ile) + 69 Leu-tRNA(Leu) + 47 Lys-tRNA(Lys) + 15 Met-tRNA(Met) + 42 Phe-tRNA(Phe) + 27 Pro-tRNA(Pro) + 38 Ser-tRNA(Ser) + 41 Thr-tRNA(Thr) + 13 Trp-tRNA(Trp) + 34 Tyr-tRNA(Tyr) + 42 Val-tRNA(Val) -> 2682 H+ + 2682 phosphate + 1341 ADP + 1341 GDP + 38 tRNA(Ala) + 30 tRNA(Arg) + 30 tRNA(Asn) + 36 tRNA(Asp) + 9 tRNA(Cys) + 27 tRNA(Gln) + 35 tRNA(Glu) + 38 tRNA(Gly) + 15 tRNA(His) + 44 tRNA(Ile) + 69 tRNA(Leu) + 47 tRNA(Lys) + 15 tRNA(Met) + 42 tRNA(Phe) + 27 tRNA(Pro) + 38 tRNA(Ser) + 41 tRNA(Thr) + 13 tRNA(Trp) + 34 tRNA(Tyr) + 42 tRNA(Val) + YBR041W_peptide  (cytoplasm)

1017. YBR041W signal peptide recognition (YBR041W_co_translation_TC_sec_SRPC_complex)
   YBR041W_peptide -> YBR041W_translocate_1  (cytoplasm)

1018. YBR041W signal peptide recognition (YBR041W_co_translation_TC_sec_SRC_complex)
   YBR041W_translocate_1 -> YBR041W_translocate_2  (cytoplasm)

1019. Biding of YBR041W-SRPC-SRC to the translocator SEC61C SRCPC and SRC dissociation (YBR041W_co_translation_TC_sec_SEC61C_complex)
   2 H2O + 2 GTP + YBR041W_translocate_2 -> H+ + 2 phosphate + 2 GDP + YBR041W_translocate_3  (cytoplasm)

1020. Biding of YBR041W-SRPC-SRC to the translocator SEC61C alternative SRCPC and SRC dissociation (YBR041W_co_translation_TC_sec_SSH1C_complex)
   2 H2O + 2 GTP + YBR041W_translocate_2 -> H+ + 2 phosphate + 2 GDP + YBR041W_translocate_3  (cytoplasm)

1021. r_YBR042C_peptide_translation
   1594 H2O + 797 ATP + 797 GTP + 18 Ala-tRNA(Ala) + 15 Arg-tRNA(Arg) + 18 Asn-tRNA(Asn) + 15 Asp-tRNA(Asp) + 4 Cys-tRNA(Cys) + 10 Gln-tRNA(Gln) + 21 Glu-tRNA(Glu) + 21 Gly-tRNA(Gly) + 9 His-tRNA(His) + 40 Ile-tRNA(Ile) + 49 Leu-tRNA(Leu) + 35 Lys-tRNA(Lys) + 5 Met-tRNA(Met) + 20 Phe-tRNA(Phe) + 16 Pro-tRNA(Pro) + 34 Ser-tRNA(Ser) + 20 Thr-tRNA(Thr) + 9 Trp-tRNA(Trp) + 18 Tyr-tRNA(Tyr) + 21 Val-tRNA(Val) -> 1594 H+ + 1594 phosphate + 797 ADP + 797 GDP + 18 tRNA(Ala) + 15 tRNA(Arg) + 18 tRNA(Asn) + 15 tRNA(Asp) + 4 tRNA(Cys) + 10 tRNA(Gln) + 21 tRNA(Glu) + 21 tRNA(Gly) + 9 tRNA(His) + 40 tRNA(Ile) + 49 tRNA(Leu) + 35 tRNA(Lys) + 5 tRNA(Met) + 20 tRNA(Phe) + 16 tRNA(Pro) + 34 tRNA(Ser) + 20 tRNA(Thr) + 9 tRNA(Trp) + 18 tRNA(Tyr) + 21 tRNA(Val) + YBR042C_peptide  (cytoplasm)

1022. r_YBR046C_peptide_translation
   1342 H2O + 671 ATP + 671 GTP + 25 Ala-tRNA(Ala) + 9 Arg-tRNA(Arg) + 12 Asn-tRNA(Asn) + 15 Asp-tRNA(Asp) + 2 Cys-tRNA(Cys) + 10 Gln-tRNA(Gln) + 23 Glu-tRNA(Glu) + 27 Gly-tRNA(Gly) + 2 His-tRNA(His) + 25 Ile-tRNA(Ile) + 32 Leu-tRNA(Leu) + 34 Lys-tRNA(Lys) + 4 Met-tRNA(Met) + 13 Phe-tRNA(Phe) + 14 Pro-tRNA(Pro) + 23 Ser-tRNA(Ser) + 17 Thr-tRNA(Thr) + Trp-tRNA(Trp) + 22 Tyr-tRNA(Tyr) + 25 Val-tRNA(Val) -> 1342 H+ + 1342 phosphate + 671 ADP + 671 GDP + 25 tRNA(Ala) + 9 tRNA(Arg) + 12 tRNA(Asn) + 15 tRNA(Asp) + 2 tRNA(Cys) + 10 tRNA(Gln) + 23 tRNA(Glu) + 27 tRNA(Gly) + 2 tRNA(His) + 25 tRNA(Ile) + 32 tRNA(Leu) + 34 tRNA(Lys) + 4 tRNA(Met) + 13 tRNA(Phe) + 14 tRNA(Pro) + 23 tRNA(Ser) + 17 tRNA(Thr) + tRNA(Trp) + 22 tRNA(Tyr) + 25 tRNA(Val) + YBR046C_peptide  (cytoplasm)

1023. r_YBR058C_A_peptide_translation
   326 H2O + 163 ATP + 163 GTP + 2 Ala-tRNA(Ala) + 2 Arg-tRNA(Arg) + 2 Asn-tRNA(Asn) + Asp-tRNA(Asp) + Cys-tRNA(Cys) + Gln-tRNA(Gln) + 5 Glu-tRNA(Glu) + 3 Gly-tRNA(Gly) + 3 His-tRNA(His) + 6 Ile-tRNA(Ile) + 9 Leu-tRNA(Leu) + 6 Lys-tRNA(Lys) + 4 Met-tRNA(Met) + 10 Phe-tRNA(Phe) + 2 Pro-tRNA(Pro) + 7 Ser-tRNA(Ser) + 6 Thr-tRNA(Thr) + Trp-tRNA(Trp) + 6 Tyr-tRNA(Tyr) + 4 Val-tRNA(Val) -> 326 H+ + 326 phosphate + 163 ADP + 163 GDP + 2 tRNA(Ala) + 2 tRNA(Arg) + 2 tRNA(Asn) + tRNA(Asp) + tRNA(Cys) + tRNA(Gln) + 5 tRNA(Glu) + 3 tRNA(Gly) + 3 tRNA(His) + 6 tRNA(Ile) + 9 tRNA(Leu) + 6 tRNA(Lys) + 4 tRNA(Met) + 10 tRNA(Phe) + 2 tRNA(Pro) + 7 tRNA(Ser) + 6 tRNA(Thr) + tRNA(Trp) + 6 tRNA(Tyr) + 4 tRNA(Val) + YBR058C_A_peptide  (cytoplasm)

1024. YBR058C_A_Post_translation_PSTA_sec_RAC_complex
   YBR058C_A_peptide -> YBR058C_A_translocate_1  (cytoplasm)

1025. YBR058C_A_Post_translation_PSTA_sec_Ssa1_Ydj1_Snl1_complex
   H2O + ATP + YBR058C_A_translocate_1 -> H+ + phosphate + ADP + YBR058C_A_translocate_2  (cytoplasm)

1026. YBR058C_A_Post_translation_PSTA_sec_SEC61SEC63C_complex
   YBR058C_A_translocate_2 -> YBR058C_A_translocate_3  (cytoplasm)

1027. r_YBR068C_peptide_translation
   2442 H2O + 1221 ATP + 1221 GTP + 50 Ala-tRNA(Ala) + 22 Arg-tRNA(Arg) + 26 Asn-tRNA(Asn) + 23 Asp-tRNA(Asp) + 10 Cys-tRNA(Cys) + 16 Gln-tRNA(Gln) + 24 Glu-tRNA(Glu) + 48 Gly-tRNA(Gly) + 11 His-tRNA(His) + 52 Ile-tRNA(Ile) + 54 Leu-tRNA(Leu) + 30 Lys-tRNA(Lys) + 18 Met-tRNA(Met) + 45 Phe-tRNA(Phe) + 19 Pro-tRNA(Pro) + 55 Ser-tRNA(Ser) + 29 Thr-tRNA(Thr) + 10 Trp-tRNA(Trp) + 29 Tyr-tRNA(Tyr) + 39 Val-tRNA(Val) -> 2442 H+ + 2442 phosphate + 1221 ADP + 1221 GDP + 50 tRNA(Ala) + 22 tRNA(Arg) + 26 tRNA(Asn) + 23 tRNA(Asp) + 10 tRNA(Cys) + 16 tRNA(Gln) + 24 tRNA(Glu) + 48 tRNA(Gly) + 11 tRNA(His) + 52 tRNA(Ile) + 54 tRNA(Leu) + 30 tRNA(Lys) + 18 tRNA(Met) + 45 tRNA(Phe) + 19 tRNA(Pro) + 55 tRNA(Ser) + 29 tRNA(Thr) + 10 tRNA(Trp) + 29 tRNA(Tyr) + 39 tRNA(Val) + YBR068C_peptide  (cytoplasm)

1028. YBR068C_Post_translation_PSTA_sec_RAC_complex
   YBR068C_peptide -> YBR068C_translocate_1  (cytoplasm)

1029. YBR068C_Post_translation_PSTA_sec_Ssa1_Ydj1_Snl1_complex
   H2O + ATP + YBR068C_translocate_1 -> H+ + phosphate + ADP + YBR068C_translocate_2  (cytoplasm)

1030. YBR068C_Post_translation_PSTA_sec_SEC61SEC63C_complex
   YBR068C_translocate_2 -> YBR068C_translocate_3  (cytoplasm)

1031. r_YBR069C_peptide_translation
   2482 H2O + 1241 ATP + 1241 GTP + 46 Ala-tRNA(Ala) + 23 Arg-tRNA(Arg) + 26 Asn-tRNA(Asn) + 22 Asp-tRNA(Asp) + 14 Cys-tRNA(Cys) + 19 Gln-tRNA(Gln) + 29 Glu-tRNA(Glu) + 43 Gly-tRNA(Gly) + 13 His-tRNA(His) + 47 Ile-tRNA(Ile) + 60 Leu-tRNA(Leu) + 30 Lys-tRNA(Lys) + 13 Met-tRNA(Met) + 40 Phe-tRNA(Phe) + 23 Pro-tRNA(Pro) + 60 Ser-tRNA(Ser) + 25 Thr-tRNA(Thr) + 11 Trp-tRNA(Trp) + 24 Tyr-tRNA(Tyr) + 52 Val-tRNA(Val) -> 2482 H+ + 2482 phosphate + 1241 ADP + 1241 GDP + 46 tRNA(Ala) + 23 tRNA(Arg) + 26 tRNA(Asn) + 22 tRNA(Asp) + 14 tRNA(Cys) + 19 tRNA(Gln) + 29 tRNA(Glu) + 43 tRNA(Gly) + 13 tRNA(His) + 47 tRNA(Ile) + 60 tRNA(Leu) + 30 tRNA(Lys) + 13 tRNA(Met) + 40 tRNA(Phe) + 23 tRNA(Pro) + 60 tRNA(Ser) + 25 tRNA(Thr) + 11 tRNA(Trp) + 24 tRNA(Tyr) + 52 tRNA(Val) + YBR069C_peptide  (cytoplasm)

1032. YBR069C_Post_translation_PSTA_sec_RAC_complex
   YBR069C_peptide -> YBR069C_translocate_1  (cytoplasm)

1033. YBR069C_Post_translation_PSTA_sec_Ssa1_Ydj1_Snl1_complex
   H2O + ATP + YBR069C_translocate_1 -> H+ + phosphate + ADP + YBR069C_translocate_2  (cytoplasm)

1034. YBR069C_Post_translation_PSTA_sec_SEC61SEC63C_complex
   YBR069C_translocate_2 -> YBR069C_translocate_3  (cytoplasm)

1035. r_YBR070C_peptide_translation
   954 H2O + 477 ATP + 477 GTP + 11 Ala-tRNA(Ala) + 11 Arg-tRNA(Arg) + 5 Asn-tRNA(Asn) + 6 Asp-tRNA(Asp) + 4 Cys-tRNA(Cys) + 7 Gln-tRNA(Gln) + 10 Glu-tRNA(Glu) + 16 Gly-tRNA(Gly) + 7 His-tRNA(His) + 20 Ile-tRNA(Ile) + 33 Leu-tRNA(Leu) + 19 Lys-tRNA(Lys) + 6 Met-tRNA(Met) + 14 Phe-tRNA(Phe) + 7 Pro-tRNA(Pro) + 17 Ser-tRNA(Ser) + 12 Thr-tRNA(Thr) + 4 Trp-tRNA(Trp) + 10 Tyr-tRNA(Tyr) + 19 Val-tRNA(Val) -> 954 H+ + 954 phosphate + 477 ADP + 477 GDP + 11 tRNA(Ala) + 11 tRNA(Arg) + 5 tRNA(Asn) + 6 tRNA(Asp) + 4 tRNA(Cys) + 7 tRNA(Gln) + 10 tRNA(Glu) + 16 tRNA(Gly) + 7 tRNA(His) + 20 tRNA(Ile) + 33 tRNA(Leu) + 19 tRNA(Lys) + 6 tRNA(Met) + 14 tRNA(Phe) + 7 tRNA(Pro) + 17 tRNA(Ser) + 12 tRNA(Thr) + 4 tRNA(Trp) + 10 tRNA(Tyr) + 19 tRNA(Val) + YBR070C_peptide  (cytoplasm)

1036. YBR070C signal peptide recognition (YBR070C_co_translation_TC_sec_SRPC_complex)
   YBR070C_peptide -> YBR070C_translocate_1  (cytoplasm)

1037. YBR070C signal peptide recognition (YBR070C_co_translation_TC_sec_SRC_complex)
   YBR070C_translocate_1 -> YBR070C_translocate_2  (cytoplasm)

1038. Biding of YBR070C-SRPC-SRC to the translocator SEC61C SRCPC and SRC dissociation (YBR070C_co_translation_TC_sec_SEC61C_complex)
   2 H2O + 2 GTP + YBR070C_translocate_2 -> H+ + 2 phosphate + 2 GDP + YBR070C_translocate_3  (cytoplasm)

1039. Biding of YBR070C-SRPC-SRC to the translocator SEC61C alternative SRCPC and SRC dissociation (YBR070C_co_translation_TC_sec_SSH1C_complex)
   2 H2O + 2 GTP + YBR070C_translocate_2 -> H+ + 2 phosphate + 2 GDP + YBR070C_translocate_3  (cytoplasm)

1040. r_YBR084W_peptide_translation
   3906 H2O + 1953 ATP + 1953 GTP + 86 Ala-tRNA(Ala) + 42 Arg-tRNA(Arg) + 41 Asn-tRNA(Asn) + 53 Asp-tRNA(Asp) + 8 Cys-tRNA(Cys) + 28 Gln-tRNA(Gln) + 57 Glu-tRNA(Glu) + 73 Gly-tRNA(Gly) + 26 His-tRNA(His) + 77 Ile-tRNA(Ile) + 83 Leu-tRNA(Leu) + 78 Lys-tRNA(Lys) + 21 Met-tRNA(Met) + 29 Phe-tRNA(Phe) + 52 Pro-tRNA(Pro) + 64 Ser-tRNA(Ser) + 52 Thr-tRNA(Thr) + 3 Trp-tRNA(Trp) + 25 Tyr-tRNA(Tyr) + 78 Val-tRNA(Val) -> 3906 H+ + 3906 phosphate + 1953 ADP + 1953 GDP + 86 tRNA(Ala) + 42 tRNA(Arg) + 41 tRNA(Asn) + 53 tRNA(Asp) + 8 tRNA(Cys) + 28 tRNA(Gln) + 57 tRNA(Glu) + 73 tRNA(Gly) + 26 tRNA(His) + 77 tRNA(Ile) + 83 tRNA(Leu) + 78 tRNA(Lys) + 21 tRNA(Met) + 29 tRNA(Phe) + 52 tRNA(Pro) + 64 tRNA(Ser) + 52 tRNA(Thr) + 3 tRNA(Trp) + 25 tRNA(Tyr) + 78 tRNA(Val) + YBR084W_peptide  (cytoplasm)

1041. r_YBR085W_peptide_translation
   1234 H2O + 617 ATP + 617 GTP + 30 Ala-tRNA(Ala) + 13 Arg-tRNA(Arg) + 10 Asn-tRNA(Asn) + 14 Asp-tRNA(Asp) + 4 Cys-tRNA(Cys) + 11 Gln-tRNA(Gln) + 7 Glu-tRNA(Glu) + 35 Gly-tRNA(Gly) + 17 Ile-tRNA(Ile) + 29 Leu-tRNA(Leu) + 28 Lys-tRNA(Lys) + 12 Met-tRNA(Met) + 21 Phe-tRNA(Phe) + 5 Pro-tRNA(Pro) + 24 Ser-tRNA(Ser) + 15 Thr-tRNA(Thr) + 3 Trp-tRNA(Trp) + 11 Tyr-tRNA(Tyr) + 19 Val-tRNA(Val) -> 1234 H+ + 1234 phosphate + 617 ADP + 617 GDP + 30 tRNA(Ala) + 13 tRNA(Arg) + 10 tRNA(Asn) + 14 tRNA(Asp) + 4 tRNA(Cys) + 11 tRNA(Gln) + 7 tRNA(Glu) + 35 tRNA(Gly) + 17 tRNA(Ile) + 29 tRNA(Leu) + 28 tRNA(Lys) + 12 tRNA(Met) + 21 tRNA(Phe) + 5 tRNA(Pro) + 24 tRNA(Ser) + 15 tRNA(Thr) + 3 tRNA(Trp) + 11 tRNA(Tyr) + 19 tRNA(Val) + YBR085W_peptide  (cytoplasm)

1042. r_YBR092C_peptide_translation
   1874 H2O + 937 ATP + 937 GTP + 35 Ala-tRNA(Ala) + 15 Arg-tRNA(Arg) + 30 Asn-tRNA(Asn) + 42 Asp-tRNA(Asp) + 8 Cys-tRNA(Cys) + 16 Gln-tRNA(Gln) + 25 Glu-tRNA(Glu) + 31 Gly-tRNA(Gly) + 6 His-tRNA(His) + 19 Ile-tRNA(Ile) + 39 Leu-tRNA(Leu) + 21 Lys-tRNA(Lys) + 11 Met-tRNA(Met) + 28 Phe-tRNA(Phe) + 14 Pro-tRNA(Pro) + 30 Ser-tRNA(Ser) + 36 Thr-tRNA(Thr) + 7 Trp-tRNA(Trp) + 30 Tyr-tRNA(Tyr) + 25 Val-tRNA(Val) -> 1874 H+ + 1874 phosphate + 937 ADP + 937 GDP + 35 tRNA(Ala) + 15 tRNA(Arg) + 30 tRNA(Asn) + 42 tRNA(Asp) + 8 tRNA(Cys) + 16 tRNA(Gln) + 25 tRNA(Glu) + 31 tRNA(Gly) + 6 tRNA(His) + 19 tRNA(Ile) + 39 tRNA(Leu) + 21 tRNA(Lys) + 11 tRNA(Met) + 28 tRNA(Phe) + 14 tRNA(Pro) + 30 tRNA(Ser) + 36 tRNA(Thr) + 7 tRNA(Trp) + 30 tRNA(Tyr) + 25 tRNA(Val) + YBR092C_peptide  (cytoplasm)

1043. YBR092C signal peptide recognition (YBR092C_co_translation_TC_sec_SRPC_complex)
   YBR092C_peptide -> YBR092C_translocate_1  (cytoplasm)

1044. YBR092C signal peptide recognition (YBR092C_co_translation_TC_sec_SRC_complex)
   YBR092C_translocate_1 -> YBR092C_translocate_2  (cytoplasm)

1045. Biding of YBR092C-SRPC-SRC to the translocator SEC61C SRCPC and SRC dissociation (YBR092C_co_translation_TC_sec_SEC61C_complex)
   2 H2O + 2 GTP + YBR092C_translocate_2 -> H+ + 2 phosphate + 2 GDP + YBR092C_translocate_3  (cytoplasm)

1046. Biding of YBR092C-SRPC-SRC to the translocator SEC61C alternative SRCPC and SRC dissociation (YBR092C_co_translation_TC_sec_SSH1C_complex)
   2 H2O + 2 GTP + YBR092C_translocate_2 -> H+ + 2 phosphate + 2 GDP + YBR092C_translocate_3  (cytoplasm)

1047. r_YBR093C_peptide_translation
   1874 H2O + 937 ATP + 937 GTP + 31 Ala-tRNA(Ala) + 14 Arg-tRNA(Arg) + 31 Asn-tRNA(Asn) + 41 Asp-tRNA(Asp) + 10 Cys-tRNA(Cys) + 16 Gln-tRNA(Gln) + 22 Glu-tRNA(Glu) + 28 Gly-tRNA(Gly) + 9 His-tRNA(His) + 21 Ile-tRNA(Ile) + 35 Leu-tRNA(Leu) + 23 Lys-tRNA(Lys) + 8 Met-tRNA(Met) + 27 Phe-tRNA(Phe) + 13 Pro-tRNA(Pro) + 37 Ser-tRNA(Ser) + 37 Thr-tRNA(Thr) + 7 Trp-tRNA(Trp) + 31 Tyr-tRNA(Tyr) + 27 Val-tRNA(Val) -> 1874 H+ + 1874 phosphate + 937 ADP + 937 GDP + 31 tRNA(Ala) + 14 tRNA(Arg) + 31 tRNA(Asn) + 41 tRNA(Asp) + 10 tRNA(Cys) + 16 tRNA(Gln) + 22 tRNA(Glu) + 28 tRNA(Gly) + 9 tRNA(His) + 21 tRNA(Ile) + 35 tRNA(Leu) + 23 tRNA(Lys) + 8 tRNA(Met) + 27 tRNA(Phe) + 13 tRNA(Pro) + 37 tRNA(Ser) + 37 tRNA(Thr) + 7 tRNA(Trp) + 31 tRNA(Tyr) + 27 tRNA(Val) + YBR093C_peptide  (cytoplasm)

1048. YBR093C signal peptide recognition (YBR093C_co_translation_TC_sec_SRPC_complex)
   YBR093C_peptide -> YBR093C_translocate_1  (cytoplasm)

1049. YBR093C signal peptide recognition (YBR093C_co_translation_TC_sec_SRC_complex)
   YBR093C_translocate_1 -> YBR093C_translocate_2  (cytoplasm)

1050. Biding of YBR093C-SRPC-SRC to the translocator SEC61C SRCPC and SRC dissociation (YBR093C_co_translation_TC_sec_SEC61C_complex)
   2 H2O + 2 GTP + YBR093C_translocate_2 -> H+ + 2 phosphate + 2 GDP + YBR093C_translocate_3  (cytoplasm)

1051. Biding of YBR093C-SRPC-SRC to the translocator SEC61C alternative SRCPC and SRC dissociation (YBR093C_co_translation_TC_sec_SSH1C_complex)
   2 H2O + 2 GTP + YBR093C_translocate_2 -> H+ + 2 phosphate + 2 GDP + YBR093C_translocate_3  (cytoplasm)

1052. r_YBR097W_peptide_translation
   5822 H2O + 2911 ATP + 2911 GTP + 49 Ala-tRNA(Ala) + 62 Arg-tRNA(Arg) + 106 Asn-tRNA(Asn) + 77 Asp-tRNA(Asp) + 29 Cys-tRNA(Cys) + 51 Gln-tRNA(Gln) + 85 Glu-tRNA(Glu) + 49 Gly-tRNA(Gly) + 26 His-tRNA(His) + 137 Ile-tRNA(Ile) + 157 Leu-tRNA(Leu) + 91 Lys-tRNA(Lys) + 25 Met-tRNA(Met) + 80 Phe-tRNA(Phe) + 53 Pro-tRNA(Pro) + 140 Ser-tRNA(Ser) + 84 Thr-tRNA(Thr) + 11 Trp-tRNA(Trp) + 54 Tyr-tRNA(Tyr) + 89 Val-tRNA(Val) -> 5822 H+ + 5822 phosphate + 2911 ADP + 2911 GDP + 49 tRNA(Ala) + 62 tRNA(Arg) + 106 tRNA(Asn) + 77 tRNA(Asp) + 29 tRNA(Cys) + 51 tRNA(Gln) + 85 tRNA(Glu) + 49 tRNA(Gly) + 26 tRNA(His) + 137 tRNA(Ile) + 157 tRNA(Leu) + 91 tRNA(Lys) + 25 tRNA(Met) + 80 tRNA(Phe) + 53 tRNA(Pro) + 140 tRNA(Ser) + 84 tRNA(Thr) + 11 tRNA(Trp) + 54 tRNA(Tyr) + 89 tRNA(Val) + YBR097W_peptide  (cytoplasm)

1053. YBR097W_Post_translation_PSTA_sec_RAC_complex
   YBR097W_peptide -> YBR097W_translocate_1  (cytoplasm)

1054. YBR097W_Post_translation_PSTA_sec_Ssa1_Ydj1_Snl1_complex
   H2O + ATP + YBR097W_translocate_1 -> H+ + phosphate + ADP + YBR097W_translocate_2  (cytoplasm)

1055. YBR097W_Post_translation_PSTA_sec_SEC61SEC63C_complex
   YBR097W_translocate_2 -> YBR097W_translocate_3  (cytoplasm)

1056. homoserine dehydrogenase (NADP) (r_0547)
   H+ + NADPH + L-aspartate 4-semialdehyde -> NADP(+) + L-homoserine  (cytoplasm)
   Genes: HOM6

1057. ornithine decarboxylase (r_0817)
   H+ + ornithine -> CO2 + putrescine  (cytoplasm)
   Genes: SPE1

1058. allantoate amidinohydrolase (r_0189_rvs)
   urea + ureidoglycolic acid -> H2O + allantoate  (cytoplasm)
   Genes: DAL2

1059. allantoate amidinohydrolase (r_0189_fwd)
   H2O + allantoate -> urea + ureidoglycolic acid  (cytoplasm)
   Genes: DAL2

1060. urea carboxylase (r_1075)
   ATP + bicarbonate + urea -> H+ + phosphate + ADP + urea-1-carboxylic acid  (cytoplasm)
   Genes: DUR12

1061. allophanate hydrolase (r_0191)
   3 H+ + H2O + urea-1-carboxylic acid -> 2 ammonium + 2 CO2  (cytoplasm)
   Genes: DUR12

1062. urea hydro-lyase (cyanamide-forming) (r_4210_1_fwd)
   urea -> H2O + Cyanamide  (cytoplasm)
   Genes: DDI3

1063. urea hydro-lyase (cyanamide-forming) (r_4210_1_rvs)
   H2O + Cyanamide -> urea  (cytoplasm)
   Genes: DDI3

1064. urea hydro-lyase (cyanamide-forming) (r_4210_2_fwd)
   urea -> H2O + Cyanamide  (cytoplasm)
   Genes: DDI2

1065. urea hydro-lyase (cyanamide-forming) (r_4210_2_rvs)
   H2O + Cyanamide -> urea  (cytoplasm)
   Genes: DDI2

1066. ureidoglycolate hydrolase (r_1076)
   2 H+ + H2O + ureidoglycolic acid -> 2 ammonium + CO2 + glyoxylate  (cytoplasm)
   Genes: DAL3

1067. Glycolate:NAD+ oxidoreductase (r_4315_rvs)
   H+ + NADH + glyoxylate -> NAD + glycolate  (cytoplasm)
   Genes: GOR1

1068. Glycolate:NAD+ oxidoreductase (r_4315_fwd)
   NAD + glycolate -> H+ + NADH + glyoxylate  (cytoplasm)
   Genes: GOR1

1069. 3-oxalomalate glyoxylate-lyase (oxaloacetate-forming) (r_4410)
   3-oxalomalate(3-) <-> glyoxylate + oxaloacetate  (cytoplasm)

1070. seed:rxn00681 (r_4571)
   2-hydroxyglutarate <-> 3 H+ + glyoxylate + propionyl-CoA  (cytoplasm)

1071. malate/beta-methylmalate synthase (r_4582)
   H2O + glyoxylate + propionyl-CoA -> H+ + CoA + (2R,3S)-3-methylmalate  (cytoplasm)

1072. (2R,3S)-3-methylmalate:NAD+ oxidoreductase (r_4581)
   NAD + (2R,3S)-3-methylmalate -> NADH + CO2 + 2-oxobutanoate  (cytoplasm)

1073. threo-3-hydroxy-L-aspartate ammonia-lyase (r_4206_rvs)
   ammonium + oxaloacetate -> Threo-3-hydroxy-L-aspartate  (cytoplasm)
   Genes: SRY1

1074. threo-3-hydroxy-L-aspartate ammonia-lyase (r_4206_fwd)
   Threo-3-hydroxy-L-aspartate -> ammonium + oxaloacetate  (cytoplasm)
   Genes: SRY1

1075. allantoinase, reaction (r_0190_rvs)
   H+ + allantoate -> H2O + allantoin  (cytoplasm)
   Genes: DAL1

1076. allantoinase, reaction (r_0190_fwd)
   H2O + allantoin -> H+ + allantoate  (cytoplasm)
   Genes: DAL1

1077. 3-Oxopropanoate:NAD+ oxidoreductase (decarboxylating, CoA-acetylating) (r_4573)
   NAD + CoA + 3-oxopropanoate -> NADH + acetyl-CoA + CO2  (cytoplasm)

1078. 3-oxopropanoate carboxy-lyase (r_4575)
   H+ + 3-oxopropanoate -> CO2 + acetaldehyde  (cytoplasm)

1079. Dihydroxy-acid dehydratase, mitochondrial (r_4577)
   3-methyl-2-oxobutanoate -> 3-hydroxy-3-methyl-2-oxobutanoate  (cytoplasm)

1080. histidinol-phosphatase (r_0537)
   H2O + L-histidinol phosphate -> phosphate + L-histidinol  (cytoplasm)
   Genes: HIS2

1081. histidinol dehydrogenase (r_0536)
   2 NAD + H2O + L-histidinol -> 3 H+ + 2 NADH + L-histidine  (cytoplasm)
   Genes: HIS4

1082. O-Succinyl-L-homoserine succinate-lyase (deaminating; 2-oxobutanoate-forming) (r_4274_2_fwd)
   H2O + O-succinyl-L-homoserine -> H+ + ammonium + 2-oxobutanoate + succinate  (cytoplasm)
   Genes: YML082W

1083. chorismate mutase (r_0278)
   chorismate -> prephenate  (cytoplasm)
   Genes: ARO7

1084. prephenate dehydratase (r_0938)
   H+ + prephenate -> H2O + CO2 + keto-phenylpyruvate  (cytoplasm)
   Genes: PHA2

1085. chorismate pyruvate lyase (r_1685)
   chorismate -> pyruvate + 4-hydroxybenzoate  (cytoplasm)

1086. CAAX farnesyltransferase (r_0249_fwd)
   4-hydroxybenzoate + nonaprenyl diphosphate -> 2 H+ + diphosphate + nonaprenyl 4-hydroxybenzoate  (cytoplasm)
   Genes: RAM1 and RAM2

1087. CAAX farnesyltransferase (r_0249_rvs)
   2 H+ + diphosphate + nonaprenyl 4-hydroxybenzoate -> 4-hydroxybenzoate + nonaprenyl diphosphate  (cytoplasm)
   Genes: RAM1 and RAM2

1088. enolase (r_0366_1_rvs)
   H2O + phosphoenolpyruvate -> 2-phospho-D-glyceric acid  (cytoplasm)
   Genes: ERR2 Closed in the default model.

1089. enolase (r_0366_1_fwd)
   2-phospho-D-glyceric acid -> H2O + phosphoenolpyruvate  (cytoplasm)
   Genes: ERR2 Closed in the default model.

1090. enolase (r_0366_2_rvs)
   H2O + phosphoenolpyruvate -> 2-phospho-D-glyceric acid  (cytoplasm)
   Genes: ENO1

1091. enolase (r_0366_2_fwd)
   2-phospho-D-glyceric acid -> H2O + phosphoenolpyruvate  (cytoplasm)
   Genes: ENO1

1092. enolase (r_0366_3_rvs)
   H2O + phosphoenolpyruvate -> 2-phospho-D-glyceric acid  (cytoplasm)
   Genes: ENO2

1093. enolase (r_0366_3_fwd)
   2-phospho-D-glyceric acid -> H2O + phosphoenolpyruvate  (cytoplasm)
   Genes: ENO2

1094. enolase (r_0366_4_rvs)
   H2O + phosphoenolpyruvate -> 2-phospho-D-glyceric acid  (cytoplasm)
   Genes: ERR3

1095. enolase (r_0366_4_fwd)
   2-phospho-D-glyceric acid -> H2O + phosphoenolpyruvate  (cytoplasm)
   Genes: ERR3

1096. enolase (r_0366_5_rvs)
   H2O + phosphoenolpyruvate -> 2-phospho-D-glyceric acid  (cytoplasm)
   Genes: ERR1 Closed in the default model.

1097. enolase (r_0366_5_fwd)
   2-phospho-D-glyceric acid -> H2O + phosphoenolpyruvate  (cytoplasm)
   Genes: ERR1 Closed in the default model.

1098. pyruvate kinase (r_0962_1)
   H+ + phosphoenolpyruvate + ADP -> pyruvate + ATP  (cytoplasm)
   Genes: CDC19

1099. pyruvate kinase (r_0962_2)
   H+ + phosphoenolpyruvate + ADP -> pyruvate + ATP  (cytoplasm)
   Genes: PYK2

1100. phosphoglycerate mutase (r_0893_1_rvs)
   2-phospho-D-glyceric acid -> 3-phosphonato-D-glycerate(3-)  (cytoplasm)
   Genes: YOR283W

1101. phosphoglycerate dehydrogenase (r_0891_1)
   NAD + 3-phosphonato-D-glycerate(3-) -> H+ + NADH + 3-phospho-hydroxypyruvate  (cytoplasm)
   Genes: SER3

1102. phosphoglycerate dehydrogenase (r_0891_2)
   NAD + 3-phosphonato-D-glycerate(3-) -> H+ + NADH + 3-phospho-hydroxypyruvate  (cytoplasm)
   Genes: SER33

1103. phosphoglycerate kinase (r_0892_rvs)
   ATP + 3-phosphonato-D-glycerate(3-) -> ADP + 1,3-bisphospho-D-glycerate  (cytoplasm)
   Genes: PGK1

1104. phosphoglycerate kinase (r_0892_fwd)
   ADP + 1,3-bisphospho-D-glycerate -> ATP + 3-phosphonato-D-glycerate(3-)  (cytoplasm)
   Genes: PGK1

1105. phosphoglycerate mutase (r_0893_1_fwd)
   3-phosphonato-D-glycerate(3-) -> 2-phospho-D-glyceric acid  (cytoplasm)
   Genes: YOR283W

1106. phosphoglycerate mutase (r_0893_2_rvs)
   2-phospho-D-glyceric acid -> 3-phosphonato-D-glycerate(3-)  (cytoplasm)
   Genes: GPM1

1107. phosphoglycerate mutase (r_0893_2_fwd)
   3-phosphonato-D-glycerate(3-) -> 2-phospho-D-glyceric acid  (cytoplasm)
   Genes: GPM1

1108. xylitol dehydrogenase (D-xyulose-forming) (r_1092)
   NAD + xylitol -> H+ + NADH + D-xylulose  (cytoplasm)
   Genes: XYL2

1109. xylulokinase (r_1094)
   ATP + D-xylulose -> H+ + ADP + D-xylulose 5-phosphate  (cytoplasm)
   Genes: XKS1

1110. shikimate kinase (r_0997)
   ATP + shikimate -> H+ + 3-phosphoshikimic acid + ADP  (cytoplasm)
   Genes: ARO1

1111. pyridoxamine phosphatase (r_2027)
   H2O + pyridoxamine 5'-phosphate -> phosphate + pyridoxamine  (cytoplasm)

1112. pyridoxal kinase (r_2025)
   ATP + pyridoxal -> H+ + ADP + pyridoxal 5'-phosphate  (cytoplasm)
   Genes: BUD17

1113. Pyridoxine:NADP+ 4-oxidoreductase (r_4330_rvs)
   H+ + NADPH + pyridoxal -> NADP(+) + pyridoxine  (cytoplasm)
   Genes: YPR127W

1114. pyridoxine oxidase (r_0956)
   oxygen + pyridoxine -> hydrogen peroxide + pyridoxal  (cytoplasm)
   Genes: PDX3

1115. pyridoxine kinase (r_2029)
   ATP + pyridoxine -> H+ + ADP + pyridoxine 5'-phosphate  (cytoplasm)
   Genes: BUD16

1116. aldehyde dehydrogenase (2-methylbutanol, NADP) (r_0168_2)
   H+ + NADPH + 2-methylbutanal -> NADP(+) + 2-methylbutanol  (cytoplasm)
   Genes: YPR1

1117. aldehyde dehydrogenase (2-methylbutanol, NADP) (r_0168_3)
   H+ + NADPH + 2-methylbutanal -> NADP(+) + 2-methylbutanol  (cytoplasm)
   Genes: ADH6

1118. 3-methyl-2-oxopentanoate decarboxylase (r_0064_2)
   H+ + (S)-3-methyl-2-oxopentanoate -> CO2 + 2-methylbutanal  (cytoplasm)
   Genes: PDC6

1119. 3-methyl-2-oxopentanoate decarboxylase (r_0064_3)
   H+ + (S)-3-methyl-2-oxopentanoate -> CO2 + 2-methylbutanal  (cytoplasm)
   Genes: PDC1

1120. 3-methyl-2-oxopentanoate decarboxylase (r_0064_4)
   H+ + (S)-3-methyl-2-oxopentanoate -> CO2 + 2-methylbutanal  (cytoplasm)
   Genes: PDC5

1121. methylenetetrahydrofolate dehydrogenase (NAD) (r_0731)
   NAD + 5,10-methylenetetrahydrofolate -> NADH + 5,10-methenyl-THF  (cytoplasm)
   Genes: MTD1

1122. imidazoleglycerol-phosphate dehydratase (r_0564)
   D-erythro-1-(imidazol-4-yl)glycerol 3-phosphate -> H2O + 3-(imidazol-4-yl)-2-oxopropyl dihydrogen phosphate  (cytoplasm)
   Genes: HIS3

1123. 4-amino-5-hydroxymethyl-2-methylpyrimidine synthetase (r_1603)
   2 H+ + 5'-phosphoribosyl-5-aminoimidazole -> phosphate + 4-amino-5-hydroxymethyl-2-methylpyrimidine + glycolaldehyde  (cytoplasm)
   Genes: THI5

1124. dethiobiotin synthase (r_0335_fwd)
   CO2 + ATP + 7,8-diaminononanoate -> 3 H+ + phosphate + ADP + dethiobiotin  (cytoplasm)
   Genes: BIO4

1125. biotin synthase (r_0229_fwd)
   dethiobiotin + polysulphur -> 2 H+ + biotin  (cytoplasm)
   Genes: BIO2

1126. biotin synthase (r_0229_rvs)
   2 H+ + biotin -> dethiobiotin + polysulphur  (cytoplasm)
   Genes: BIO2

1127. dethiobiotin synthase (r_0335_rvs)
   3 H+ + phosphate + ADP + dethiobiotin -> CO2 + ATP + 7,8-diaminononanoate  (cytoplasm)
   Genes: BIO4

1128. biotin-[acetyl-CoA-carboxylase] ligase (r_0230)
   H+ + ATP + biotin -> diphosphate + biotinyl-5'-AMP  (cytoplasm)
   Genes: BPL1

1129. L-allo-threonine dehydrogenase (r_0676_rvs)
   H+ + NADPH + L-2-amino-3-oxobutanoate -> NADP(+) + L-allothreonine  (cytoplasm)
   Genes: ORA1

1130. L-allo-threonine aldolase (r_0675)
   L-allothreonine -> acetaldehyde + L-glycine  (cytoplasm)
   Genes: GLY1

1131. L-2-amino-3-oxobutanoate decarboxylation (spontaneous) (r_1872)
   H+ + L-2-amino-3-oxobutanoate -> CO2 + aminoacetone  (cytoplasm)

1132. Aminoacetone:oxygen oxidoreductase(deaminating)(flavin-containing) (r_0200)
   H2O + oxygen + aminoacetone -> ammonium + hydrogen peroxide + methylglyoxal  (cytoplasm)

1133. 5-methylthioribose-1-phosphate isomerase (r_0087_fwd)
   S-methyl-5-thio-alpha-D-ribose 1-phosphate -> S-methyl-5-thio-D-ribulose 1-phosphate  (cytoplasm)
   Genes: MRI1

1134. 5-methylthio-5-deoxy-D-ribulose 1-phosphate dehydratase (r_0086)
   S-methyl-5-thio-D-ribulose 1-phosphate -> 5-(methylsulfanyl)-2,3-dioxopentyl phosphate + H2O  (cytoplasm)
   Genes: MDE1

1135. 2,3-diketo-5-methylthio-1-phosphopentane degradation reaction (r_0013)
   5-(methylsulfanyl)-2,3-dioxopentyl phosphate + 3 H2O -> 6 H+ + 4-methylthio-2-oxobutanoate + formate + phosphate  (cytoplasm)
   Genes: UTR4 and ADI1

1136. 5-methylthioribose-1-phosphate isomerase (r_0087_rvs)
   S-methyl-5-thio-D-ribulose 1-phosphate -> S-methyl-5-thio-alpha-D-ribose 1-phosphate  (cytoplasm)
   Genes: MRI1

1137. spermine synthase (r_1002)
   S-adenosylmethioninamine + spermidine -> H+ + 5'-S-methyl-5'-thioadenosine + spermine  (cytoplasm)
   Genes: SPE4

1138. poylamine oxidase (r_0937)
   H2O + oxygen + spermine -> 3-aminopropanal + hydrogen peroxide + spermidine  (cytoplasm)
   Genes: FMS1

1139. cis-aconitate(3-) to isocitrate (r_2305_rvs)
   isocitrate -> H2O + cis-aconitate  (cytoplasm)
   Genes: ACO1

1140. citrate to cis-aconitate(3-), cytoplasmic (r_0303_rvs)
   H2O + cis-aconitate -> citrate  (cytoplasm)
   Genes: ACO1

1141. citrate to cis-aconitate(3-), cytoplasmic (r_0303_fwd)
   citrate -> H2O + cis-aconitate  (cytoplasm)
   Genes: ACO1

1142. spontaneous cis-aconitate(3-) to trans-aconitate (r_1009)
   cis-aconitate <-> trans-aconitate  (cytoplasm)

1143. cis-aconitate(3-) to isocitrate (r_2305_fwd)
   H2O + cis-aconitate -> isocitrate  (cytoplasm)
   Genes: ACO1

1144. L-aminoadipate-semialdehyde dehydrogenase (NADPH) (r_0678)
   H+ + NADPH + L-2-aminoadipate + ATP -> NADP(+) + AMP + diphosphate + L-allysine  (cytoplasm)
   Genes: LYS2 and LYS5

1145. alcohol dehydrogenase (glycerol, NADP) (r_0164_2)
   H+ + NADPH + D-glyceraldehyde -> NADP(+) + glycerol  (cytoplasm)
   Genes: GRE3

1146. D-Glyceraldehyde:NAD+ oxidoreductase (r_4291_fwd)
   NAD + H2O + D-glyceraldehyde -> 2 H+ + NADH + D-Glycerate  (cytoplasm)
   Genes: HFD1

1147. D-Glyceraldehyde:NAD+ oxidoreductase (r_4291_rvs)
   2 H+ + NADH + D-Glycerate -> NAD + H2O + D-glyceraldehyde  (cytoplasm)
   Genes: HFD1

1148. fructose-1-phosphate kinase (r_1797)
   ATP + D-fructose 1-phosphate -> H+ + ADP + D-fructose 1,6-bisphosphate  (cytoplasm)

1149. dihydroxyacetone kinase (r_0354_2)
   ATP + glycerone -> H+ + ADP + dihydroxyacetone phosphate  (cytoplasm)
   Genes: DAK1

1150. ATP:D-Gluconate 6-phosphotransferase (r_4566)
   H+ + ADP + 6-phospho-D-gluconate -> ATP + D-gluconate  (cytoplasm)

1151. ATP:D-Gluconate 6-phosphotransferase (r_4232)
   ATP + D-gluconate -> H+ + ADP + 6-phospho-D-gluconate  (cytoplasm)
   Genes: YDR248C

1152. 6-phosphogluconate phosphatase (r_4567)
   6-phospho-D-gluconate -> phosphate + D-gluconate  (cytoplasm)

1153. 6-phosphogluconolactonase (r_0091_2)
   H2O + 6-O-phosphono-D-glucono-1,5-lactone -> H+ + 6-phospho-D-gluconate  (cytoplasm)
   Genes: SOL3

1154. orotidine-5'-phosphate decarboxylase (r_0821)
   H+ + orotidine 5'-(dihydrogen phosphate) -> CO2 + UMP  (cytoplasm)
   Genes: URA3

1155. guanine deaminase (r_0526)
   H+ + H2O + guanine -> ammonium + 9H-xanthine  (cytoplasm)
   Genes: GUD1

1156. adenosine kinase (r_0142)
   ATP + adenosine -> H+ + AMP + ADP  (cytoplasm)
   Genes: ADO1

1157. 3-isopropylmalate dehydratase (r_0060_fwd)
   (2R,3S)-3-isopropylmalate -> H2O + 2-isopropylmaleic acid  (cytoplasm)
   Genes: LEU1

1158. 3-isopropylmalate dehydrogenase (r_0061)
   NAD + (2R,3S)-3-isopropylmalate -> H+ + NADH + (2S)-2-isopropyl-3-oxosuccinate  (cytoplasm)
   Genes: LEU2

1159. 2-oxo-4-methyl-3-carboxypentanoate decarboxylation (r_0029)
   H+ + (2S)-2-isopropyl-3-oxosuccinate -> 4-methyl-2-oxopentanoate + CO2  (cytoplasm)
   Genes: BAT2

1160. 2-deoxy-D-arabino-heptulosonate 7-phosphate synthetase (r_0020_1)
   H2O + D-erythrose 4-phosphate + phosphoenolpyruvate -> 7-phospho-2-dehydro-3-deoxy-D-arabino-heptonic acid + phosphate  (mitochondrion)
   Genes: ARO3

1161. 2-deoxy-D-arabino-heptulosonate 7-phosphate synthetase (r_0020_2)
   H2O + D-erythrose 4-phosphate + phosphoenolpyruvate -> 7-phospho-2-dehydro-3-deoxy-D-arabino-heptonic acid + phosphate  (mitochondrion)
   Genes: ARO4

1162. 2-oxo-4-methyl-3-carboxypentanoate decarboxylation (r_0030)
   H+ + (2S)-2-isopropyl-3-oxosuccinate -> CO2 + 4-methyl-2-oxopentanoate  (mitochondrion)
   Genes: BAT1

1163. leucine transaminase (r_0700_rvs)
   L-glutamate + 4-methyl-2-oxopentanoate -> 2-oxoglutarate + L-leucine  (mitochondrion)
   Genes: BAT1

1164. isoleucine transaminase (r_0664_fwd)
   2-oxoglutarate + L-isoleucine -> L-glutamate + (S)-3-methyl-2-oxopentanoate  (mitochondrion)
   Genes: BAT1

1165. isoleucine transaminase (r_0664_rvs)
   L-glutamate + (S)-3-methyl-2-oxopentanoate -> 2-oxoglutarate + L-isoleucine  (mitochondrion)
   Genes: BAT1

1166. L-alanine transaminase (r_0674_fwd)
   2-oxoglutarate + L-alanine -> pyruvate + L-glutamate  (mitochondrion)
   Genes: ALT1

1167. 1-pyrroline-5-carboxylate dehydrogenase (r_0012_rvs)
   H+ + L-glutamate + NADH -> 1-pyrroline-5-carboxylate + 2 H2O + NAD  (mitochondrion)
   Genes: PUT2

1168. 1-pyrroline-5-carboxylate dehydrogenase (r_0012_fwd)
   1-pyrroline-5-carboxylate + 2 H2O + NAD -> H+ + L-glutamate + NADH  (mitochondrion)
   Genes: PUT2

1169. acteylornithine transaminase (r_0118)
   L-glutamate + 2-acetamido-5-oxopentanoate -> 2-oxoglutarate + N(2)-acetyl-L-ornithine  (mitochondrion)
   Genes: ARG8

1170. L-erythro-4-hydroxyglutamate:2-oxoglutarate aminotransferase (r_0682)
   2-oxoglutarate + erythro-4-hydroxy-L-glutamic acid -> L-glutamate + 4-hydroxy-2-oxoglutarate  (mitochondrion)
   Genes: AAT1

1171. aspartate transaminase (r_0217)
   L-glutamate + oxaloacetate -> 2-oxoglutarate + L-aspartate  (mitochondrion)
   Genes: AAT1

1172. leucine transaminase (r_0700_fwd)
   2-oxoglutarate + L-leucine -> L-glutamate + 4-methyl-2-oxopentanoate  (mitochondrion)
   Genes: BAT1

1173. glutamyl-tRNA synthetase (r_0480)
   L-glutamate + ATP + tRNA(Glu) -> AMP + diphosphate + Glu-tRNA(Glu)  (mitochondrion)
   Genes: MSE1

1174. L-alanine transaminase (r_0674_rvs)
   pyruvate + L-glutamate -> 2-oxoglutarate + L-alanine  (mitochondrion)
   Genes: ALT1

1175. oxoglutarate dehydrogenase (lipoamide) (r_0832)
   H+ + 2-oxoglutarate + lipoamide -> CO2 + S(8)-succinyldihydrolipoamide  (mitochondrion)
   Genes: KGD2 and LPD1 and KGD1

1176. oxoglutarate dehydrogenase (dihydrolipoamide S-succinyltransferase) (r_0831)
   CoA + S(8)-succinyldihydrolipoamide -> succinyl-CoA + dihydrolipoamide  (mitochondrion)
   Genes: KGD2 and LPD1 and KGD1

1177. glycine-cleavage complex (lipoamide) (r_0505_1)
   NAD + dihydrolipoamide -> H+ + NADH + lipoamide  (mitochondrion)
   Genes: GCV3 and GCV1 and LPD1 and GCV2

1178. glycine-cleavage complex (lipoamide) (r_0504)
   H+ + L-glycine + lipoamide -> CO2 + S(8)-aminomethyldihydrolipoamide  (mitochondrion)
   Genes: GCV3 and GCV1 and LPD1 and GCV2

1179. glycine-cleavage system (lipoamide) (r_0509)
   THF + S(8)-aminomethyldihydrolipoamide -> 5,10-methylenetetrahydrofolate + ammonium + dihydrolipoamide  (mitochondrion)
   Genes: GCV3 and GCV1 and LPD1 and GCV2

1180. 3-methyl-2-oxobutanoate hydroxymethyltransferase (r_0063)
   H2O + 3-methyl-2-oxobutanoate + 5,10-methylenetetrahydrofolate -> 2-dehydropantoate + THF  (mitochondrion)
   Genes: ECM31

1181. formate-tetrahydrofolate ligase (r_0447_fwd)
   ATP + THF + formate -> phosphate + ADP + 10-formyl-THF  (mitochondrion)
   Genes: MIS1

1182. formate-tetrahydrofolate ligase (r_0447_rvs)
   phosphate + ADP + 10-formyl-THF -> ATP + THF + formate  (mitochondrion)
   Genes: MIS1

1183. glycine cleavage system (r_0501)
   NAD + THF + L-glycine -> NADH + CO2 + 5,10-methylenetetrahydrofolate + ammonium  (mitochondrion)
   Genes: GCV3 and GCV1 and LPD1 and GCV2

1184. glycine hydroxymethyltransferase (r_0503_rvs)
   H2O + 5,10-methylenetetrahydrofolate + L-glycine -> THF + L-serine  (mitochondrion)
   Genes: SHM1

1185. glycine hydroxymethyltransferase (r_0503_fwd)
   THF + L-serine -> H2O + 5,10-methylenetetrahydrofolate + L-glycine  (mitochondrion)
   Genes: SHM1

1186. methylenetetrahydrofolate dehydrogenase (NADP) (r_0733_fwd)
   5,10-methylenetetrahydrofolate + NADP(+) -> NADPH + 5,10-methenyl-THF  (mitochondrion)
   Genes: MIS1

1187. methenyltetrahydrifikate cyclohydrolase (r_0724_fwd)
   H2O + 5,10-methenyl-THF -> H+ + 10-formyl-THF  (mitochondrion)
   Genes: MIS1

1188. methenyltetrahydrifikate cyclohydrolase (r_0724_rvs)
   H+ + 10-formyl-THF -> H2O + 5,10-methenyl-THF  (mitochondrion)
   Genes: MIS1

1189. methylenetetrahydrofolate dehydrogenase (NADP) (r_0733_rvs)
   NADPH + 5,10-methenyl-THF -> 5,10-methylenetetrahydrofolate + NADP(+)  (mitochondrion)
   Genes: MIS1

1190. aldehyde dehydrogenase (acetylaldehyde, NADP) (r_0175_1)
   H2O + NADP(+) + acetaldehyde -> 2 H+ + NADPH + acetate  (mitochondrion)
   Genes: ALD5

1191. acetyl-CoA synthetase (r_0113)
   ATP + CoA + acetate -> AMP + acetyl-CoA + diphosphate  (mitochondrion)
   Genes: ACS1

1192. 2-isopropylmalate synthase (r_0025)
   H2O + 3-methyl-2-oxobutanoate + acetyl-CoA -> H+ + 2-isopropylmalate + CoA  (mitochondrion)
   Genes: LEU4

1193. acetyl-CoA ACP transacylase (r_0099_fwd)
   acetyl-CoA + ACP1 -> CoA + acetyl-ACP  (mitochondrion)
   Genes: ACP1

1194. acetyl-CoA ACP transacylase (r_0099_rvs)
   CoA + acetyl-ACP -> acetyl-CoA + ACP1  (mitochondrion)
   Genes: ACP1

1195. acetyl-CoA C-acetyltransferase (r_0104_fwd)
   2 acetyl-CoA -> CoA + acetoacetyl-CoA  (mitochondrion)
   Genes: ERG10

1196. acetyl-CoA C-acetyltransferase (r_0104_rvs)
   CoA + acetoacetyl-CoA -> 2 acetyl-CoA  (mitochondrion)
   Genes: ERG10

1197. acetyl-Coa carboxylase (r_0108)
   ATP + acetyl-CoA + bicarbonate -> H+ + phosphate + ADP + malonyl-CoA  (mitochondrion)
   Genes: HFA1

1198. malonyl-CoA-ACP transacylase (r_0721_fwd)
   ACP1 + malonyl-CoA -> CoA + carboxyacetyl-ACP  (mitochondrion)
   Genes: ACP1 and MCT1

1199. malonyl-CoA-ACP transacylase (r_0721_rvs)
   CoA + carboxyacetyl-ACP -> ACP1 + malonyl-CoA  (mitochondrion)
   Genes: ACP1 and MCT1

1200. octanoyl-[acp]:protein N6-octanoyltransferase (r_4280_rvs)
   ACP1 + Protein N6-(octanoyl)lysine -> octanoyl-ACP + Apoprotein  (mitochondrion)
   Genes: LIP2

1201. octanoyl-[acp]:protein N6-octanoyltransferase (r_4280_fwd)
   octanoyl-ACP + Apoprotein -> ACP1 + Protein N6-(octanoyl)lysine  (mitochondrion)
   Genes: LIP2